Arginine and proline metabolism in Gardnerella vaginalis
Subsystem of 2702.473 (emmamglass/bacterialvaginosis_interactions), a genome-scale metabolic model of Gardnerella vaginalis. It holds 12 reactions and 9 genes.
The model file names no subsystems; reactions are grouped by the subsystem or pathway that their identifiers have in BiGG, VMH, KEGG or MetaCyc, so a group may be only a fragment of its pathway.
Identifiers like gva:HMPREF0424_0647 are KEGG genes, often of other species, which seem to stand in for this genome's matching genes.

reaction | equation | compartment | EC | gene rule | PMID
rxn30397_c: HPROa | trans-4-Hydroxy-L-proline + NAD <-> 3-Hydroxy-L-1-pyrroline-5-carboxylate + NADH + 2 H+ | cytosol | 1.5.1.2 | gva:HMPREF0424_0647 | -
rxn30398_c: L-hydroxyproline dehydrogenase (NADP) | NADP + trans-4-Hydroxy-L-proline <-> NADPH + 2 H+ + 3-Hydroxy-L-1-pyrroline-5-carboxylate | cytosol | 1.5.1.2 | gva:HMPREF0424_0647 | -
rxn05124_c: rxn05124 | gamma-L-Glutamylputrescine + H2O + O2 -> gamma-glutamyl-gamma-butyraldehyde + H2O2 + NH3 | cytosol | 1.4.3.-, 1.4.3.M3 | bac:BamMC406_5161 | -
rxn38142_c: 4-Guanidinobutanamide amidohydrolase | 4-Guanidinobutanamide + H2O -> 4-Guanidinobutanoate + NH3 | cytosol | 3.5.1.4 | lagg:B0E33_10030 | -
rxn00855_c: Acetyl-Coa:Putrescine N-Acetyltransferase | Putrescine + Acetyl-CoA -> N-Acetylputrescine + CoA + H+ | cytosol | 2.3.1.57 | vow:A9237_23535 | -
rxn32253_c: L-erythro-4-Hydroxyglutamate:2-oxoglutarate aminotransferase | (2S,4R)-2-amino-4-hydroxypentanedioate + 2-Oxoglutarate <-> (2R)-2-hydroxy-4-oxopentanedioate + L-Glutamate | cytosol | 2.6.1.1, 2.6.1.23 | gva:HMPREF0424_1220 | -
rxn38123_c: ATP-L-glutamate 5-phosphotransferase | ATP + L-Glutamate <-> ADP + L-Glutamyl 5-phosphate | cytosol | 2.7.2.11 | gva:HMPREF0424_1221 | -
rxn34567_c: Glutamate-5-Semialdehyde Dehydrogenase, Glyoxysome | L-Glutamyl 5-phosphate + NADPH + H+ -> L-Glutamate5-semialdehyde + NADP + Phosphate | cytosol | 1.2.1.41 | gva:HMPREF0424_1018 | -
rxn00471_c: L-Ornithine Ammonia-Lyase (Cyclizing; L-Proline-Forming) | Ornithine -> L-Proline + NH3 | cytosol | 4.3.1.12 | car:cauri_1343 | -
rxn38909_c: 1-pyrroline-5-carboxylate reductase | L-Proline + NADP <-> 1-Pyrroline-5-carboxylate + NADPH + 2 H+ | cytosol | 1.5.1.2 | gva:HMPREF0424_0647 | -
rxn38910_c: 1-pyrroline-5-carboxylate reductase | NAD + L-Proline <-> NADH + 2 H+ + 1-Pyrroline-5-carboxylate | cytosol | 1.5.1.2 | gva:HMPREF0424_0647 | -
rxn00933_c: Proline Racemase | L-Proline -> D-Proline | cytosol | 5.1.1.4 | hdi:HDIA_0807 | -